# Two-component system - Bacillus megaterium WSH-002
KEGG pathway bmh02020
Organism: Bacillus megaterium WSH-002 (Prokaryotes > Bacteria > Bacilli > Priestia)
The steps and any description are KEGG's general ones. This genome's genes are matched to them by orthology.
Class: Environmental Information Processing > Signal transduction

Interactions and regulation (reference wiring, genes placed by orthology):
* Orthophosphate is linked to phoR/virJ (relation type not given).
* phoR/virJ activates phoP by phosphorylation.
* phoP induces expression of phoB and phoD.
* Nitrate/Nitrite is linked to narX (relation type not given).
* cssS activates cssR by phosphorylation.
* cssR induces expression of hhoA.
* degS activates degU by phosphorylation.
* Potassium cation activates kdpD.
* Bacitracin/Ramoplanin A2/Vancomycin is linked to yvqE (relation type not given).
* yvqE activates yvqC by phosphorylation.
* yvqC induces expression of BMWSH_3797 [liaI], pspA, yvqG, yvqE and yvqC.
* yocF activates yocG by phosphorylation.
* yocG induces expression of BMWSH_3727 [FAD6].
* Oxygen is linked to BMWSH_0864 [resE] (relation type not given).
* BMWSH_0864 [resE] activates resD by phosphorylation.
* resD induces expression of ctaA/BMWSH_3383 [COX15].
* yycG activates yycF by phosphorylation.
* yycF induces expression of sacB/BMWSH_3639 [sacB].
* Acetoacetate is linked to kinA (relation type not given).
* Bacitracin is linked to ytsB/bceS (relation type not given).
* ytsB/bceS activates ytsA/bceR by phosphorylation.
* ytsA/bceR induces expression of ytsC/BMWSH_1355 [bceA] and ytsD/BMWSH_1356 [bceB].
* The complex of cheA/BMWSH_3683 [cheA] + tlpA group (tlpA, mcpA, mcpC, BMWSH_4042 [mcp]) + cheW activates BMWSH_1047 [cheY], cheB/BMWSH_2953 [cheBR] and cheV by phosphorylation.
* cheB/BMWSH_2953 [cheBR] inhibits tlpA group by demethylation.
* cheR/BMWSH_3682 [cheR]/BMWSH_2953 [cheBR] activates tlpA group by methylation.
* BMWSH_0247 [arlS]/BMWSH_4913 [arlS] activates ykoG by phosphorylation.
* BMWSH_1727 [nisK] activates BMWSH_1726 [nisR] by phosphorylation.
* BMWSH_1726 [nisR] induces expression of lanP, BMWSH_1727 [nisK] and BMWSH_1726 [nisR].
* kinB/BMWSH_1171 [kinB] activates spo0F by phosphorylation.
* spo0F activates spo0B by phosphorylation.
* spo0B activates spo0A by phosphorylation.
* BMWSH_2917 [kinA] group (BMWSH_2917 [kinA], BMWSH_2883 [kinA], BMWSH_1160 [kinA], BMWSH_1178 [kinA]) activates spo0F by phosphorylation.
* BMWSH_3976 [kinC] activates spo0A and spo0F by phosphorylation.
* kinE/kinD/BMWSH_1907 [kinE] activates spo0F and spo0A by phosphorylation.
* Magnesium cation/Citrate is linked to BMWSH_4390 [citS] (relation type not given).
* BMWSH_4390 [citS] activates citT by phosphorylation.
* Succinate/Fumarate is linked to BMWSH_4409 [dctS] (relation type not given).
* BMWSH_4409 [dctS] activates dctR by phosphorylation.
* dctR induces expression of dctA/BMWSH_1289 [dctA].
* (S)-Malate is linked to BMWSH_4891 [yufL] (relation type not given).
* BMWSH_4891 [yufL] activates yufM.
* yufM induces expression of ywkA group (ywkA, mleA, ytsJ, BMWSH_0472 [ME2], BMWSH_2586 [ME2]) and BMWSH_3213 [maeN].
* lytS activates lytR by phosphorylation.
* lytR induces expression of BMWSH_4475 [lrgA] and ysbB.
* yccG activates yccH by phosphorylation.
* yccH induces expression of the complex of BMWSH_4027 [natA] + natB.
* L-Glutamine is linked to glnK/BMWSH_4185 [glnK] (relation type not given).
* glnK/BMWSH_4185 [glnK] activates ycbB/BMWSH_4184 [glnL] by phosphorylation.
* ycbB/BMWSH_4184 [glnL] induces expression of ybgJ and glnT/BMWSH_1245 [glnT].
* BMWSH_4632 [yesM] activates BMWSH_4631 [yesN] by phosphorylation.
* flgM inhibits sigD.

Genes:
* phoR (BMWSH_0486): Sensory box histidine kinase PhoR [K07636; EC 2.7.13.3]
* virJ (BMWSH_2283): Histidine kinase [K07636; EC 2.7.13.3]
* phoP (BMWSH_0485): Alkaline phosphatase synthesis transcriptional regulatory protein phoP [K07658]
* phoB (BMWSH_4018): Alkaline phosphatase III [K01077; EC 3.1.3.1]
* phoD (BMWSH_0183): Alkaline phosphatase D [K01113; EC 3.1.3.1]
* pstS (BMWSH_0622): Phosphate ABC transporter, phosphate-binding protein [K02040]
* cssS (BMWSH_1314): Sensor histidine kinase cssS [K07650; EC 2.7.13.3]
* cssR (BMWSH_1315): Response regulator (CheY-like receiver domain and HTH-type DNA-binding domain) [K07770]
* hhoA (BMWSH_1316): Trypsin-like protein serine protease, contains C-terminal PDZ domain, Do-like protein [K04771; EC 3.4.21.107]
* hag (BMWSH_4137): Flagellin-like protein [K02406]
* sigD (BMWSH_1060): RNA polymerase sigma factor [K02405]
* ytxD (BMWSH_0431): Uncharacterized 29 kDa protein in ccpA 3'region [K02556]
* motA (BMWSH_3233): Flagellar motor protein [K02556]
* kdpD (BMWSH_2155): K+-transporting ATPase d chain [K07646; EC 2.7.13.3]
* kdpA (BMWSH_2152): Potassium-transporting ATPase subunit A [K01546]
* kdpB (BMWSH_2153): Potassium-transporting ATPase subunit B [K01547; EC 7.2.2.6]
* kdpC (BMWSH_2154): Potassium-transporting ATPase C chain [K01548]
* BMWSH_4388: Tricarboxylate-binding protein [K07795]
* BMWSH_0864: Sensor histidine kinase resE [K07651; EC 2.7.13.3]
* resD (BMWSH_0863): Response regulator with CheY-like receiver domain and winged-helix DNA-binding domain protein [K07775]
* ctaA (BMWSH_3860): Cytochrome oxidase assembly [K02259; EC 1.17.99.9]
* BMWSH_3383: Cytochrome aa3 controlling protein [K02259; EC 1.17.99.9]
* yycG (BMWSH_0025): Sensory box histidine kinase YycG [K07652; EC 2.7.13.3]
* yycF (BMWSH_0024): Alkaline phosphatase synthesis transcriptional regulatory proteinphoP [K07668]
* BMWSH_3639: Levansucrase, Glycoside Hydrolase Family 68 [K00692; EC 2.4.1.10]
* sacB (BMWSH_3674): Levansucrase, Glycoside Hydrolase Family 68 [K00692; EC 2.4.1.10]
* dnaA (BMWSH_5186): Chromosomal replication initiator protein dnaA [K02313]
* ytsB (BMWSH_1859): YtsB [K11629; EC 2.7.13.3]
* bceS (BMWSH_1353): Signal transduction histidine kinase [K11629; EC 2.7.13.3]
* ytsA (BMWSH_1860): Two component transcriptional regulator, winged helix family [K11630]
* bceR (BMWSH_1352): Two-component response transcriptional regulator [K11630]
* ytsC (BMWSH_1858): ABC-type antimicrobial peptide transport system ATPase component [K11631]
* BMWSH_1355: ABC-type transport system involved in lipoprotein release ATPase component [K11631]
* ytsD (BMWSH_1857): Bacitracin export permease protein bceB [K11632]
* BMWSH_1356: Platelet-activating factor acetylhydrolase plasma/intracellular isoform II [K11632]
* BMWSH_5018: Signal transduction histidine kinase [K14982; EC 2.7.13.3]
* yodJ (BMWSH_4766): Peptidase M15B and M15C DD-carboxypeptidase VanY/endolysin [K07260; EC 3.4.17.14]
* BMWSH_2285: Peptidase M15B and M15C DD-carboxypeptidase VanY/endolysin [K07260; EC 3.4.17.14]
* BMWSH_1700: Peptidase M15B and M15C DD-carboxypeptidase VanY/endolysin [K07260; EC 3.4.17.14]
* BMWSH_0247: Sensor histidine kinase ykoH [K18940; EC 2.7.13.3]
* BMWSH_4913: Sensor histidine kinase ykoH [K18940; EC 2.7.13.3]
* ykoG (BMWSH_4912): Response regulators consisting of a CheY-like receiver domain and a HTH DNA-binding domain protein [K18941]
* BMWSH_1727: sensor histidine kinase [K20487; EC 2.7.13.3]
* BMWSH_1726: Response regulator with CheY-like receiver domain and winged-helix DNA-binding domain protein [K20488]
* lanP (BMWSH_1729): Nisin leader peptide-processing serine protease NisP [K20486; EC 3.4.21.-]
* BMWSH_2917: hypothetical protein [K02491; EC 2.7.13.3]
* BMWSH_2883: Signal transduction histidine kinase, nitrogen specific, NtrB [K02491; EC 2.7.13.3]
* BMWSH_1160: Signal transduction histidine kinase, nitrogen specific, NtrB [K02491; EC 2.7.13.3]
* BMWSH_1178: Signal transduction histidine kinase, nitrogen specific, NtrB [K02491; EC 2.7.13.3]
* kinB (BMWSH_1291): Sporulation kinase B [K07697; EC 2.7.13.3]
* BMWSH_1171: Signal transduction histidine kinase, nitrogen specific, NtrB [K07697; EC 2.7.13.3]
* kapB (BMWSH_0322): Kinase associated protein B [K06347]
* BMWSH_3976: Signal transduction histidine kinase, nitrogen specific, NtrB [K07698; EC 2.7.13.3]
* kinE (BMWSH_3994): Signal transduction histidine kinase, nitrogen specific, NtrB [K13533; EC 2.7.13.3]
* BMWSH_1907: Signal transduction histidine kinase, nitrogen specific, NtrB [K13533; EC 2.7.13.3]
* kinD (BMWSH_4887): two-component sensor histidine kinase [K13533; EC 2.7.13.3]
* spo0F (BMWSH_0105): Response regulator with CheY-like receiver, AAA-type ATPase, and DNA-binding domains [K02490]
* spo0B (BMWSH_0593): Sporulation initiation phosphotransferase, spo0B [K06375; EC 2.7.-.-]
* spo0A (BMWSH_0785): Sporulation transcription factor Spo0A [K07699]
* BMWSH_4390: Signal transduction histidine kinase regulating citrate/malate metabolism [K11637; EC 2.7.13.3]
* citT (BMWSH_4389): Response regulator [K11638]
* BMWSH_4409: Signal transduction histidine kinase regulating citrate/malate metabolism [K11691; EC 2.7.13.3]
* dctR (BMWSH_4408): putative C4-dicarboxylate response regulator dctR [K11692]
* BMWSH_4891: Signal transduction histidine kinase regulating citrate/malate metabolism [K11614; EC 2.7.13.3]
* yufM (BMWSH_4890): DNA-binding transcriptional activator DcuR [K11615]
* BMWSH_0472: Malate dehydrogenase isozyme YtsJ [K00027; EC 1.1.1.38]
* ywkA (BMWSH_3214): Malate dehyrogenase isozyme [K00027; EC 1.1.1.38]
* BMWSH_2586: Malate dehyrogenase isozyme [K00027; EC 1.1.1.38]
* mleA (BMWSH_3181): Malolactic enzyme [K00027; EC 1.1.1.38]
* ytsJ (BMWSH_2086): Malate dehydrogenase, Phosphate acetyltransferase [K00027; EC 1.1.1.38]
* BMWSH_3213: Na(+)-malate symporter [K11616]
* lytS (BMWSH_4477): Signal transduction histidine kinase, LytS [K07704; EC 2.7.13.3]
* lytR (BMWSH_4476): Sensory transduction protein lytT [K07705]
* BMWSH_4475: Murein hydrolase exporter, LrgA family [K05338]
* ysbB (BMWSH_4474): LrgB family murein hydrolase regulator YsbB [K05339]
* yccG (BMWSH_4030): Sensor histidine kinase yccG [K11640; EC 2.7.13.3]
* yccH (BMWSH_4029): Uncharacterized transcriptional regulatory protein yccH [K11641]
* BMWSH_4027: putative ABC transporter, ATPase component [K09697; EC 7.2.2.4]
* natB (BMWSH_4026): Na+ ABC transporter (Membrane protein) [K09696]
* narX (BMWSH_1936): Histidine kinase dimerization and phosphoacceptor region [K07674; EC 2.7.13.3]
* degS (BMWSH_0156): DegS protein [K07777; EC 2.7.13.3]
* degU (BMWSH_0157): Transcriptional regulatory protein DegU (Protease production enhancerprotein) [K07692]
* yocF (BMWSH_3728): Sensor histidine kinase desK [K07778; EC 2.7.13.3]
* yocG (BMWSH_3729): Response regulator containing a CheY-like receiver doma in and an HTH DNA-binding domain protein [K07693]
* BMWSH_3727: Fatty acid desaturase (Membrane bound delta 5 acyl lipid desaturase) [K10255; EC 1.14.19.23, 1.14.19.45]
* yvqE (BMWSH_3794): Histidine kinase, putative [K11617; EC 2.7.13.3]
* yvqC (BMWSH_3793): Transcriptional regulatory protein DegU (Protease production enhancerprotein) [K11618]
* BMWSH_3797: Hypothetical conserved protein [K11619]
* pspA (BMWSH_3796): Phage shock protein A-like protein [K11620]
* yvqG (BMWSH_4421): Protein liaG [K11621]
* BMWSH_3795: putative membrane protein [K11622]
* nrgB (BMWSH_2261): Nitrogen-regulated PII-like protein [K04751]
* glnB (BMWSH_4601): P2-like signal transmitter protein glnb [K04751]
* glnA (BMWSH_1129): Glutamine synthetase, type I [K01915; EC 6.3.1.2]
* kinA (BMWSH_4928): two-component sensor histidine kinase (stage II sporulation protein J) [K07710; EC 2.7.13.3]
* BMWSH_1182: Aetate CoA-transferase, alpha subunit [K01034; EC 2.8.3.8, 2.8.3.9]
* atoE (BMWSH_2392): Short chain fatty acid transporter [K02106]
* mmgA (BMWSH_0096): Acetyl-CoA acetyltransferase [K00626; EC 2.3.1.9]
* BMWSH_0825: Thiolase (Acetyl-CoA acetyltransferase) [K00626; EC 2.3.1.9]
* BMWSH_2711: Putative acetyl-CoA C-acetyltransferase yhfS [K00626; EC 2.3.1.9]
* paaJ (BMWSH_2863): Thiolase (Acetyl-CoA acetyltransferase) [K00626; EC 2.3.1.9]
* BMWSH_1289: C4-dicarboxylate transport protein [K11103]
* dctA (BMWSH_4411): putative C4-dicarboxylate ABC transporter permease protein [K11103]
* rpoN (BMWSH_0221): RNA polymerase sigma-54 factor RpoN [K03092]
* sigL (BMWSH_4340): RNA polymerase sigma-54 factor [K03092]
* cheR (BMWSH_0906): MCP methyltransferase, CheR-type [K00575; EC 2.1.1.80]
* BMWSH_3682: Chemotaxis protein methyltransferase, cheR-like protein [K00575; EC 2.1.1.80]
* BMWSH_2953: hypothetical protein [K13924; EC 2.1.1.80, 3.1.1.61]
* tlpA (BMWSH_1702): Methyl-accepting chemotaxis sensory transducer with Cache sensor [K03406]
* mcpA (BMWSH_2735): Methyl-accepting chemotaxis sensory transducer with Cache sensor [K03406]
* BMWSH_4042: Methyl-accepting chemotaxis sensory transducer [K03406]
* mcpC (BMWSH_4710): Methyl-accepting chemotaxis sensory transducer with Cache sensor [K03406]
* cheW (BMWSH_1058): Chemotaxis signal transduction protein [K03408]
* cheA (BMWSH_1057): Two-component sensor histidine kinase (Chemotaxis protein) [K03407; EC 2.7.13.3]
* BMWSH_3683: sensor histidine kinase [K03407; EC 2.7.13.3]
* BMWSH_1047: Response regulator with CheY-like receiver, AAA-type ATPase, and DNA-binding domains [K03413]
* cheB (BMWSH_1056): Chemotaxis response regulator containing a CheY-like receiver domain and a methylesterase domain protein [K03412; EC 3.1.1.61, 3.5.1.44]
* cheV (BMWSH_3915): Chemotaxis signal transduction protein-like protein [K03415]
* glnK (BMWSH_4446): Sensor histidine kinase glnK [K07717; EC 2.7.13.3]
* BMWSH_4185: Sensor histidine kinase, putative [K07717; EC 2.7.13.3]
* ycbB (BMWSH_4447): CheY-like,Response regulator receiver [K07719]
* BMWSH_4184: CheY-like,Response regulator receiver [K07719]
* ybgJ (BMWSH_4445): Glutaminase 1 [K01425; EC 3.5.1.2]
* glnT (BMWSH_4444): Glutamine permease, sodium/alanine symporter family [K11626]
* BMWSH_1245: Glutamine permease, sodium/alanine symporter family [K11626]
* BMWSH_4632: histidine kinase internal region [K07718; EC 2.7.13.3]
* BMWSH_4631: Two component transcriptional regulator, AraC family [K07720]
* cydA (BMWSH_0048): Cytochrome D ubiquinol oxidase subunit 1 (Cytochrome dubiquinol oxidase subunit I) [K00425; EC 7.1.1.7]
* ythA (BMWSH_0368): Cytochrome bd-type quinol oxidase, subunit 1 [K00425; EC 7.1.1.7]
* cydB (BMWSH_0049): Cytochrome d ubiquinol oxidase subunit 2 [K00426; EC 7.1.1.7]
* ythB (BMWSH_0367): Cytochrome bd-type quinol oxidase, subunit 2 [K00426; EC 7.1.1.7]
* yfkJ (BMWSH_4858): Low molecular weight protein-tyrosine-phosphatase yfkJ [K25307; EC 3.1.3.48]
* BMWSH_0120: UDP-N-acetylglucosamine 2-epimerase [K01791; EC 5.1.3.14]
* wcgT (BMWSH_p10059): UDP-N-acetylglucosamine 2-epimerase [K01791; EC 5.1.3.14]
* BMWSH_0149: UDP-glucose dehydrogenase [K02472; EC 1.1.1.336]
* flgM (BMWSH_0164): Anti-sigma factor repressor of sigma-D-dependent transcription [K02398]
